lane122s000601_bin.9.p (franciscozorrilla/soil_auxo): Aromatic Compound degradation
Organism: an organism or community that the file does not name
4 reactions.
The model file names no subsystems; reactions are grouped by the subsystem or pathway that their identifiers have in BiGG, VMH, KEGG or MetaCyc, so a group may be only a fragment of its pathway.

reaction | equation | compartment | EC | gene rule | PMID
Benzoylsuccinyl-CoA thiolase | CoA + 4 H+ + O-Succinylbenzoyl-CoA ⇌ Benzoyl-CoA + Succinyl-CoA | cytosol | - | - | -
Succinyl:benzoate CoA transferase | Benzoate + 4 H+ + Succinyl-CoA ⇌ Benzoyl-CoA + Succinate | cytosol | - | - | -
4-hydroxybenzaldehyde dehydrogenase | 4-Hydroxybenzaldehyde + H2O + NAD+ ⇌ 4-Hydroxybenzoate + 2 H+ + NADH | cytosol | 1.2.1.28, 1.2.1.64 | - | -
Benzaldehyde dehydrogenase | Benzaldehyde + H2O + NAD+ ⇌ Benzoate + 2 H+ + NADH | cytosol | 1.2.1.28, 1.2.1.29 | - | -